Propanoate metabolism in Bacillus thuringiensis serovar thuringiensis str. T01001
Subsystem of AGORA 1.03 Bacillus thuringiensis serovar thuringiensis str. T01001, a genome-scale metabolic model of Bacillus thuringiensis serovar thuringiensis str. T01001. It holds 13 reactions and 31 genes.

1. 2-Hydroxybutyrate:NAD+ Oxidoreductase (2HBO), EC 1.1.1.27
   2-Hydroxybutyrate + NAD+ <=> 2-Oxobutanoate + H+ + NADH  (cytosol)
   Genes: g.2101.peg.2544 or g.2101.peg.6439 or g.2101.peg.2173

2. 2-Oxobutanoate formate lyase (OBTFL), EC 2.3.1, 2.3.1.54
   2-Oxobutanoate + CoA => Formate + Propanoyl-CoA  (cytosol)
   Genes: g.2101.peg.571

3. 2-Methylcitrate Synthase (MCITS), EC 2.3.3.5
   H2O + Oxaloacetate + Propanoyl-CoA => 2-methylcitrate(3-) + CoA + H+  (cytosol)
   Genes: g.2101.peg.3815 or g.2101.peg.2382

4. 2-methylcitrate dehydratase (MCITD), EC 4.2.1.79
   2-methylcitrate(3-) => (Z)-but-2-ene-1,2,3-tricarboxylate + H2O  (cytosol)
   Genes: g.2101.peg.3753

5. 2-Methylisocitrate Dehydratase (MICITDr), EC 4.2.1.99
   (Z)-but-2-ene-1,2,3-tricarboxylate + H2O <=> (2S,3R)-3-hydroxybutane-1,2,3-tricarboxylate  (cytosol)
   Genes: g.2101.peg.4713

6. methylisocitrate lyase (MCITL2), EC 4.1.3.30
   (2S,3R)-3-hydroxybutane-1,2,3-tricarboxylate <=> pyruvate + Succinate  (cytosol)
   Genes: g.2101.peg.3901

7. Malonyl CoA pyruvate carboxytransferase (MALCOAPYRCT)
   Malonyl-CoA + pyruvate <=> Acetyl-CoA + Oxaloacetate  (cytosol)
   Genes: g.2101.peg.5748

8. S 2 Methyl 3 oxopropanoyl CoA pyruvate carboxyltransferase (PYRCT)
   (S)-methylmalonyl-CoA(5-) + pyruvate <=> Oxaloacetate + Propanoyl-CoA  (cytosol)
   Genes: g.2101.peg.5748

9. Phosphate acetyltransferase (PTA2), EC 2.3.1.222, 2.3.1.8
   phosphate + Propanoyl-CoA => CoA + Propanoyl phosphate  (cytosol)
   Genes: g.2101.peg.6405

10. Propionate kinase (PPAKr), EC 2.7.2.15
   ADP + Propanoyl phosphate <=> ATP + propionate  (cytosol)
   Genes: g.2101.peg.5171

11. Acetate Coenzyme A Ligase (ADP-Forming) (ACCOAL), EC 6.2.1.13
   ATP + CoA + propionate => ADP + phosphate + Propanoyl-CoA  (cytosol)
   Genes: unknown gene and g.2101.peg.6316

12. Acetoacetyl Coenzyme A:Acetate Coa-Transferase (AACOAT), EC 6.2.1.16
   acetoacetate + ATP + CoA => Acetoacetyl-CoA + AMP + Diphosphate  (cytosol)
   Genes: g.2101.peg.3215 and (g.2101.peg.1035 or g.2101.peg.166 or g.2101.peg.53 or g.2101.peg.6114 or g.2101.peg.4257 or g.2101.peg.4798 or g.2101.peg.337 or g.2101.peg.153 or g.2101.peg.895 or g.2101.peg.5367 or g.2101.peg.6127 or g.2101.peg.1377 or g.2101.peg.118 or g.2101.peg.6301 or g.2101.peg.536)

13. 3-Oxopropanoate:NADP+ oxidoreductase (decarboxylating, CoA-acetylating) (MMSAD5)
   CoA + 3-oxopropanoate + NADP+ <=> H+ + Malonyl-CoA + NADPH  (cytosol)
   Genes: g.2101.peg.4059 or g.2101.peg.3432